MIT1002-GEM (C-CoMP-STC/GEM-mit1002): Streptomycin biosynthesis
Organism: an organism or community that the file does not name
6 reactions and 7 genes.
The model file names no subsystems; reactions are grouped by the subsystem or pathway that their identifiers have in BiGG, VMH, KEGG or MetaCyc, so a group may be only a fragment of its pathway.

1. dTTP:alpha-D-glucose-1-phosphate thymidylyltransferase, EC 2.7.7.24
   Glucose-1-phosphate + TTP → PPi + dTDPglucose  (cytosol)
   Genes: rfbA [WP_049588896.1]

2. dTDPglucose 4,6-hydro-lyase, EC 4.2.1.46
   dTDPglucose → H2O + dTDP-4-oxo-6-deoxy-D-glucose  (cytosol)
   Genes: G_WP_049587985.1 [WP_049587985.1] and rfbB [WP_049588899.1]

3. dTDP-4-dehydro-6-deoxy-D-glucose 3,5-epimerase, EC 5.1.3.13
   dTDP-4-oxo-6-deoxy-D-glucose ⇌ dTDP-4-oxo-L-rhamnose  (cytosol)
   Genes: rfbC [WP_049588897.1]

4. dTDP-6-deoxy-L-mannose:NADP+ 4-oxidoreductase, EC 1.1.1.133
   NADP + dTDP-rhamnose ⇌ NADPH + H+ + dTDP-4-oxo-L-rhamnose  (cytosol)
   Genes: rfbD [WP_049588898.1]

5. 1D-myo-Inositol 3-phosphate phosphohydrolase, EC 3.1.3.25
   H2O + Inositol 3-phosphate → Phosphate + L-Inositol  (cytosol)
   Genes: suhB [WP_014950183.1]

6. ATP:D-glucose 6-phosphotransferase, EC 2.7.1.2, 2.7.1.1
   ATP + D-Glucose ⇌ ADP + H+ + D-glucose-6-phosphate  (cytosol)
   Genes: G_WP_049587592.1 [WP_049587592.1]